(+DemandPHBrxns)_Model (EnuhBlaise/Halomonas-elongata-Genome-Scale-Model): Valine, leucine and isoleucine degradation
Organism: an organism or community that the file does not name
7 reactions and 5 genes.
The model file names no subsystems; reactions are grouped by the subsystem or pathway that their identifiers have in BiGG, VMH, KEGG or MetaCyc, so a group may be only a fragment of its pathway.

1. 3-hydroxyacyl-CoA dehydratase (3-hydroxyisobutyryl-CoA) (mitochondria), EC 4.2.1.17
   H2O + 2-Methylprop-2-enoyl-CoA -> (S)-3-Hydroxyisobutyryl-CoA  (cytosol)

2. 2 Methylprop 2 enoyl CoA  2 Methylbut 2 enoyl CoA, EC 4.2.1.17
   H2O + Trans-2-Methylbut-2-enoyl-CoA <-> (S)-3-Hydroxy-2-methylbutyryl-CoA  (cytosol)
   Genes: fig_6666666_879901_peg_3259

3. 3 hydroxyacyl CoA dehydrogenase  2 Methylacetoacetyl CoA, EC 1.1.1.35
   NAD+ + (S)-3-Hydroxy-2-methylbutyryl-CoA <-> H+ + NADH + 2-Methyl-3-acetoacetyl-CoA  (cytosol)

4. 2-Methylacetyl-CoA thiolase, EC 2.3.1.9
   CoA + 2-Methyl-3-acetoacetyl-CoA -> Acetyl-CoA + Propanoyl-CoA  (cytosol)
   Genes: fig_6666666_879901_peg_3162

5. 2-oxoisovalerate dehydrogenase (acylating; 4-methyl-2-oxopentaoate), EC 1.2.1.25
   4-Methyl-2-oxopentanoate + CoA + NAD+ -> CO2 + NADH + Isovaleryl-CoA  (cytosol)
   Genes: fig_6666666_879901_peg_1917 or fig_6666666_879901_peg_3899 or (fig_6666666_879901_peg_3573 and fig_6666666_879901_peg_3899)

6. 2-oxoisovalerate dehydrogenase (acylating; 3-methyl-2-oxobutanoate), EC 1.2.1.25
   3-Methyl-2-oxobutanoate + CoA + NAD+ -> CO2 + NADH + Isobutyryl-CoA  (cytosol)
   Genes: fig_6666666_879901_peg_1917 or fig_6666666_879901_peg_3899 or (fig_6666666_879901_peg_3573 and fig_6666666_879901_peg_3899)

7. 2-oxoisovalerate dehydrogenase (acylating; 3-methyl-2-oxopentanoate), EC 1.2.1.25
   (S)-3-Methyl-2-oxopentanoate + CoA + NAD+ -> CO2 + NADH + 2-Methylbutanoyl-CoA  (cytosol)
   Genes: fig_6666666_879901_peg_1917 or fig_6666666_879901_peg_3899 or (fig_6666666_879901_peg_3573 and fig_6666666_879901_peg_3899)